# Galactose metabolism - Francisella tularensis subsp. tularensis SCHU S4
KEGG pathway ftu00052
Organism: Francisella tularensis subsp. tularensis SCHU S4 (Prokaryotes > Bacteria > other Gammaproteobacteria > Francisella)
Genes are placed on KEGG's reference pathway by orthology. The organism may not use every step.
Class: Metabolism > Carbohydrate metabolism

UDP-Gal biosynthesis, Gal => UDP-Gal (module M00554, complete in this genome)
1) alpha-D-Galactose => alpha-D-Galactose 1-phosphate. ATP + alpha-D-Galactose <=> ADP + alpha-D-Galactose 1-phosphate (R01092, EC 2.7.1.6). Catalysed by galactokinase: galK (FTT_1476).
2) alpha-D-Galactose 1-phosphate <=> UDP-alpha-D-galactose. UDP-glucose + alpha-D-Galactose 1-phosphate <=> D-Glucose 1-phosphate + UDP-alpha-D-galactose (R00955, EC 2.7.7.12). Catalysed by UDPglucose--hexose-1-phosphate uridylyltransferase: galT (FTT_1475).

Further reactions
  UDP-alpha-D-galactose <=> UDP-glucose. UDP-glucose <=> UDP-alpha-D-galactose (R00291, EC 5.1.3.2). Catalysed by UDP-glucose 4-epimerase: galE (FTT_0791).
  alpha-D-Glucose <=> alpha-D-Glucose 6-phosphate. ATP + alpha-D-Glucose <=> ADP + alpha-D-Glucose 6-phosphate (R01786, EC 2.7.1.2). Catalysed by glucokinase: glk1 (FTT_1295c); glucokinase: FTT_0932.
  Sucrose => D-Glucose + D-Fructose. Sucrose + H2O <=> D-Fructose + D-Glucose (R00801, EC 3.2.1.26). Catalysed by beta-fructofuranosidase: FTT_1644.
  Raffinose => Melibiose. Raffinose + H2O <=> Melibiose + D-Fructose (R02410, EC 3.2.1.26). Catalysed by beta-fructofuranosidase: FTT_1644.
  Stachyose => D-Gal alpha 1->6D-Gal alpha 1->6D-Glucose. Stachyose + H2O <=> D-Gal alpha 1->6D-Gal alpha 1->6D-Glucose + D-Fructose (R03635, EC 3.2.1.26). Catalysed by beta-fructofuranosidase: FTT_1644.
  D-Glucose 1-phosphate <=> UDP-glucose. UTP + D-Glucose 1-phosphate <=> Diphosphate + UDP-glucose (R00289, EC 2.7.7.9). Catalysed by UTP--glucose-1-phosphate uridylyltransferase: galU (FTT_0757).
  D-Glucose 1-phosphate <=> alpha-D-Glucose 6-phosphate (R00959, EC 5.4.2.2). Catalysed by phosphoglucomutase: pgm (FTT_0414).

Compounds on the reference map, across all species
UDP-glucose; D-Glucose; UDP-alpha-D-galactose; D-Fructose 6-phosphate; Sucrose; D-Fructose; D-Glucose 1-phosphate; Glycerone phosphate; Glycerol; D-Glyceraldehyde 3-phosphate; D-Galactose; myo-Inositol; D-Mannose; Lactose; alpha-D-Glucose; alpha-D-Galactose 1-phosphate; Raffinose; D-Glyceraldehyde; alpha-D-Glucose 6-phosphate; D-Sorbitol; D-Tagatose; D-Galactonate; alpha-D-Galactose; D-Tagatose 6-phosphate; D-Galactose 6-phosphate; N-Acetyl-D-galactosamine; 2-Dehydro-3-deoxy-D-galactonate; alpha-D-Galactosyl-(1->3)-1D-myo-inositol; 2-Dehydro-3-deoxy-6-phospho-D-galactonate; Stachyose; Galactitol; D-Galactosamine; D-Galactono-1,5-lactone; D-Galactono-1,4-lactone; UDP-alpha-D-galactofuranose; D-Tagatose 1,6-bisphosphate; Lactose 6'-phosphate; Melibiitol; Epimelibiose; 3-beta-D-Galactosyl-sn-glycerol; Melibiose; D-Gal alpha 1->6D-Gal alpha 1->6D-Glucose; Galactan; Galactitol 1-phosphate; N-Acetyl-D-galactosamine 6-phosphate; D-Galactosamine 6-phosphate

Modules complete in this genome
  UDP-Gal biosynthesis, Gal => UDP-Gal (M00554)

Related pathways
  Glycolysis / Gluconeogenesis; Pentose phosphate pathway; Pentose and glucuronate interconversions; Fructose and mannose metabolism; Amino sugar and nucleotide sugar metabolism
